Path2Models BMID000000141203: Purine metabolism
Organism: Haemophilus somnus (strain 2336)
89 reactions and 93 genes.
The model assigns no subsystems; reactions are grouped by the KEGG pathway of their KEGG reaction, so a group may be only a fragment of its pathway. Arrows are two-way because the pipeline did not curate directions.

- pyruvate + ATP <-> H(+) + ADP + phosphoenolpyruvate in the intracellular. ATP:pyruvate 2-O-phosphotransferase (EC 2.7.1.40), encoded by pyk [HSM_1021] or ndk [HSM_0712] or MetaCyc_GHWT_1055_MONOMER.
- H(+) + pyruvate + GTP <-> H(+) + GDP(2-) + phosphoenolpyruvate in the intracellular. GTP:pyruvate 2-O-phosphotransferase (EC 2.7.1.40), encoded by pyk [HSM_1021] or ndk [HSM_0712].
- thioredoxin + GDP(2-) <-> thioredoxin disulfide + H2O + dGDP in the intracellular. 2'-Deoxyguanosine 5'-diphosphate:oxidized-thioredoxin 2'-oxidoreductase (EC 1.17.4.1), encoded by nrdA [HSM_0366] or nrdB [HSM_1436].
- dGDP + ADP <-> ATP + dGMP(2-) in the intracellular. ATP:dGMP phosphotransferase (EC 2.7.4.12, 2.7.4.8), encoded by gmk [HSM_0546].
- H2O + dGMP(2-) <-> 2'-deoxyguanosine + phosphate in the intracellular. 2'-Deoxyguanosine 5'-monophosphate phosphohydrolase (EC 3.1.3.2, 3.1.3.31, 3.1.3.5, 3.1.3.6, 3.6.1.11), encoded by surE [HSM_0501].
- guanine + 2-deoxy-alpha-D-ribose 1-phosphate(2-) <-> 2'-deoxyguanosine + phosphate in the intracellular. Deoxyguanosine:orthophosphate ribosyltransferase (EC 2.4.2.1, 2.4.2.4), encoded by deoD [HSM_0161] or MetaCyc_GHWT_167_MONOMER.
- H2O + dGTP(3-) <-> H(+) + triphosphate(4-) + 2'-deoxyguanosine in the intracellular. dGTP triphosphohydrolase (EC 3.1.5.1), encoded by HSM_RS07400 [HSM_1439].
- H(+) + dGMP(2-) + ADP <-> ATP + 2'-deoxyguanosine in the intracellular. ATP:deoxyguanosine 5'-phosphotransferase (EC 2.7.1.113, 2.7.1.74), encoded by surE [HSM_0501].
- H2O + dGTP(3-) <-> H(+) + diphosphate(3-) + dGMP(2-) in the intracellular. 2'-Deoxyguanosine 5'-triphosphate diphosphohydrolase (EC 3.5.4.25, 3.6.1.-, 3.6.1.19, 3.6.1.23, 3.6.1.55, 3.6.1.56), encoded by rdgB [HSM_2010].
- H2O + L-glutamine zwitterion + 5-phosphoribosyl diphosphate <-> diphosphate(3-) + 5-phosphonato-D-ribosylaminium(1-) + L-glutamate in the intracellular. 5-phosphoribosylamine:diphosphate phospho-alpha-D-ribosyltransferase (glutamate-amidating) (EC 2.4.2.14), encoded by purF [HSM_1394] or MetaCyc_GHWT_1429_MONOMER.
- H2O + 5'-xanthylate(2-) + ATP + L-glutamine zwitterion <-> 2 H(+) + diphosphate(3-) + GMP(3-) + AMP + L-glutamate in the intracellular. Xanthosine-5'-phosphate:L-glutamine amido-ligase (AMP-forming) (EC 6.3.4.1, 6.3.5.2), encoded by guaA [HSM_0746] or MetaCyc_GHWT_292_MONOMER or MetaCyc_GHWT_767_MONOMER.
- H2O + ATP + L-glutamine zwitterion + N(2)-formyl-N(1)-(5-phospho-D-ribosyl)glycinamide(2-) <-> H(+) + 2-(Formamido)-N1-(5-prime-phosphoribosyl)acetamidine + ADP + L-glutamate + phosphate in the intracellular. 5'-Phosphoribosylformylglycinamide:L-glutamine amido-ligase (ADP-forming) (EC 6.3.5.3), encoded by purL [HSM_0498] or MetaCyc_GHWT_510_MONOMER.
- H(+) + ATP + 2-(Formamido)-N1-(5-prime-phosphoribosyl)acetamidine <-> H(+) + 5-amino-1-(5-phosphonato-D-ribosyl)imidazol-3-ium + ADP + phosphate in the intracellular. 2-(Formamido)-N1-(5-phosphoribosyl)acetamidine cyclo-ligase (ADP-forming) (EC 6.3.3.1), encoded by purM [HSM_0473] or MetaCyc_GHWT_486_MONOMER.
- 2 H(+) + 5-carboxylatoamino-1-(5-O-phosphonato-D-ribosyl)imidazole(3-) + ADP + phosphate <-> ATP + 5-amino-1-(5-phosphonato-D-ribosyl)imidazol-3-ium + bicarbonate in the intracellular. 5-amino-1-(5-phospho-D-ribosyl)imidazole:carbon-dioxide ligase (ADP-forming) (EC 6.3.4.18), encoded by purK [HSM_1308] or MetaCyc_GHWT_1344_MONOMER.
- 2 H(+) + 5-amino-1-(5-phosphonato-D-ribosyl)imidazole-4-carboxylate <-> CO(2) + 5-amino-1-(5-phosphonato-D-ribosyl)imidazol-3-ium in the intracellular. 1-(5-phospho-D-ribosyl)-5-amino-4-imidazolecarboxylate carboxy-lyase (EC 4.1.1.21), encoded by MetaCyc_GHWT_1116_MONOMER or MetaCyc_GHWT_1702_MONOMER.
- 2 H(+) + carbamoyl phosphate(2-) + ADP <-> CO(2) + NH4(+) + ATP in the intracellular. ATP:carbamate phosphotransferase (EC 2.7.2.2), no gene assigned.
- 2 H(+) + diphosphate(3-) + GMP(3-) + AMP <-> NH4(+) + 5'-xanthylate(2-) + ATP in the intracellular. Xanthosine-5'-phosphate:ammonia ligase (AMP-forming) (EC 6.3.4.1, 6.3.5.2), encoded by guaA [HSM_0746] or MetaCyc_GHWT_767_MONOMER.
- H(+) + H2O + 2'-deoxyadenosine <-> NH4(+) + 2'-deoxyinosine in the intracellular. Deoxyadenosine aminohydrolase (EC 3.5.4.17, 3.5.4.4), no gene assigned.
- hypoxanthine + 2-deoxy-alpha-D-ribose 1-phosphate(2-) <-> phosphate + 2'-deoxyinosine in the intracellular. Deoxyinosine:orthophosphate ribosyltransferase (EC 2.4.2.1, 2.4.2.4), encoded by deoD [HSM_0161] or MetaCyc_GHWT_167_MONOMER.
- H(+) + H2O + adenosine <-> NH4(+) + inosine in the intracellular. Adenosine aminohydrolase (EC 3.5.4.4), no gene assigned.
- inosine + phosphate <-> IMP(2-) + H2O in the intracellular. Inosine 5'-monophosphate phosphohydrolase (EC 3.1.3.1, 3.1.3.31, 3.1.3.5), encoded by surE [HSM_0501].
- H(+) + IMP(2-) + L-aspartate(1-) + GTP <-> 2 H(+) + GDP(2-) + N(6)-(1,2-dicarboxylatoethyl)-AMP(4-) + phosphate in the intracellular. IMP:L-aspartate ligase (GDP-forming) (EC 6.3.4.4), encoded by purA [HSM_0287] or MetaCyc_GHWT_297_MONOMER.
- AMP + fumarate(2-) <-> N(6)-(1,2-dicarboxylatoethyl)-AMP(4-) in the intracellular. N6-(1,2-dicarboxyethyl)AMP AMP-lyase (fumarate-forming) (EC 4.3.2.2), encoded by purB [HSM_0418] or MetaCyc_GHWT_428_MONOMER.
- H(+) + GMP(3-) + ATP <-> GDP(2-) + ADP in the intracellular. ATP:GMP phosphotransferase (EC 2.7.4.8), encoded by gmk [HSM_0546] or MetaCyc_GHWT_557_MONOMER.
- H(+) + guanosine 3',5'-bis(diphosphate) + H2O <-> diphosphate(3-) + GDP(2-) in the intracellular. guanosine-3',5'-bis(diphosphate) 3'-diphosphohydrolase (EC 3.1.7.2), encoded by spoT [HSM_0548] or MetaCyc_GHWT_559_MONOMER.
- A 3'-phosphopolynucleotide + phosphate <-> GDP(2-) + A 3'-phosphopolynucleotide in the intracellular. polyribonucleotide:phosphate guanylyltransferase (EC 2.7.7.8), encoded by pnp [HSM_1114].
- A 3'-phosphopolynucleotide + phosphate <-> A 3'-phosphopolynucleotide + ADP in the intracellular. polyribonucleotide:phosphate adenylyltransferase (EC 2.7.7.8), encoded by pnp [HSM_1114].
- ATP + A 3'-phosphopolynucleotide <-> diphosphate(3-) + A 3'-phosphopolynucleotide in the intracellular. ATP:polynucleotide adenylyltransferase (EC 2.7.7.19, 2.7.7.48, 2.7.7.6), encoded by rpoZ [HSM_0547] or rpoB [HSM_0553] or rpoC [HSM_0554] or HSM_RS10200 [HSM_1978].
- A 3'-phosphopolynucleotide + GTP <-> diphosphate(3-) + A 3'-phosphopolynucleotide in the intracellular. GTP:RNA guanylyltransferase (DNA-directed) (EC 2.7.7.48, 2.7.7.6), encoded by rpoZ [HSM_0547] or rpoB [HSM_0553] or rpoC [HSM_0554] or HSM_RS10200 [HSM_1978].
- ATP <-> diphosphate(3-) + 3',5'-cyclic AMP(1-) in the intracellular. ATP diphosphate-lyase (cyclizing; 3',5'-cyclic-AMP-forming) (EC 4.6.1.1), encoded by HSM_RS09990 [HSM_1936] or MetaCyc_GHWT_383_MONOMER or MetaCyc_GHWT_1980_MONOMER.
- H2O + 3',5'-cyclic AMP(1-) <-> H(+) + AMP in the intracellular. adenosine 3',5'-phosphate 5'-nucleotidohydrolase (EC 3.1.4.17, 3.1.4.53), encoded by MetaCyc_GHWT_962_MONOMER.
- diphosphate(3-) + DNA <-> dATP + DNA in the intracellular. Deoxyadenosine 5'-triphosphate:DNA deoxynucleotidyltransferase (DNA-directed) (EC 2.7.7.7), encoded by dnaN [HSM_0002] or dnaE [HSM_0066] or HSM_RS00880 [HSM_0173] or dnaX [HSM_0363] or holA [HSM_0469] or HSM_RS02610 [HSM_0515] or HSM_RS04080 [HSM_0796] or dnaQ [HSM_0954] or polA [HSM_1127] or HSM_RS09185 [HSM_1782].
- thioredoxin + ATP <-> thioredoxin disulfide + H2O + dATP in the intracellular. 2'-Deoxyadenosine 5'-triphosphate:oxydized-thioredoxin 2'-oxidoreductase (EC 1.17.4.2), encoded by nrdD [HSM_0537].
- ATP + dADP <-> dATP + ADP in the intracellular. ATP:dADP phosphotransferase (EC 2.7.4.6), encoded by ndk [HSM_0712] or pyk [HSM_1021] or MetaCyc_GHWT_733_MONOMER.
- pyruvate + dATP <-> H(+) + dADP + phosphoenolpyruvate in the intracellular. dATP:pyruvate 2-O-phosphotransferase (EC 2.7.1.40), encoded by pyk [HSM_1021] or ndk [HSM_0712].
- thioredoxin + ADP <-> thioredoxin disulfide + H2O + dADP in the intracellular. 2'-Deoxyadenosine 5'-diphosphate:oxidized-thioredoxin 2'-oxidoreductase (EC 1.17.4.1), encoded by nrdA [HSM_0366] or nrdB [HSM_1436] or MetaCyc_GHWT_376_MONOMER or MetaCyc_GHWT_1471_MONOMER.
- dADP + ADP <-> ATP + dAMP in the intracellular. ATP:dAMP phosphotransferase (EC 2.7.4.11, 2.7.4.3), encoded by adk [HSM_0988].
- H2O + dAMP <-> 2'-deoxyadenosine + phosphate in the intracellular. 2'-Deoxyadenosine 5'-monophosphate phosphohydrolase (EC 3.1.3.5), encoded by surE [HSM_0501].
- adenine + 2-deoxy-alpha-D-ribose 1-phosphate(2-) <-> 2'-deoxyadenosine + phosphate in the intracellular. Deoxyadenosine:orthophosphate ribosyltransferase (EC 2.4.2.1, 2.4.2.4), encoded by deoD [HSM_0161] or MetaCyc_GHWT_167_MONOMER.
- H(+) + dAMP + ADP <-> ATP + 2'-deoxyadenosine in the intracellular. ATP:deoxyadenosine 5'-phosphotransferase (EC 2.7.1.74, 2.7.1.76), encoded by surE [HSM_0501].
- thioredoxin + GTP <-> thioredoxin disulfide + H2O + dGTP(3-) in the intracellular. 2'-Deoxyguanosine 5'-triphosphate:oxydized-thioredoxin 2'-oxidoreductase (EC 1.17.4.2), encoded by nrdD [HSM_0537].
- H(+) + ATP + dGDP <-> dGTP(3-) + ADP in the intracellular. ATP:dGDP phosphotransferase (EC 2.7.4.6), encoded by ndk [HSM_0712] or pyk [HSM_1021] or MetaCyc_GHWT_733_MONOMER.
- diphosphate(3-) + DNA <-> dGTP(3-) + DNA in the intracellular. Deoxyguanosine 5'-triphosphate:DNA deoxynucleotidyltransferase (DNA-directed) (EC 2.7.7.7), encoded by dnaN [HSM_0002] or dnaE [HSM_0066] or HSM_RS00880 [HSM_0173] or dnaX [HSM_0363] or holA [HSM_0469] or HSM_RS02610 [HSM_0515] or HSM_RS04080 [HSM_0796] or dnaQ [HSM_0954] or polA [HSM_1127] or HSM_RS09185 [HSM_1782].
- pyruvate + dGTP(3-) <-> H(+) + dGDP + phosphoenolpyruvate in the intracellular. dGTP:pyruvate 2-O-phosphotransferase (EC 2.7.1.40), encoded by pyk [HSM_1021] or ndk [HSM_0712].
- adenine + 5-phosphoribosyl diphosphate <-> diphosphate(3-) + AMP in the intracellular. AMP:diphosphate phospho-D-ribosyltransferase (EC 2.4.2.7, 2.4.2.8), encoded by apt [HSM_0362] or MetaCyc_GHWT_372_MONOMER.
- hypoxanthine + 5-phosphoribosyl diphosphate <-> diphosphate(3-) + IMP(2-) in the intracellular. IMP:diphosphate phospho-D-ribosyltransferase (EC 2.4.2.8), encoded by hpt [HSM_0762] or MetaCyc_GHWT_787_MONOMER.
- H(+) + NADH(2-) + 5'-xanthylate(2-) <-> IMP(2-) + H2O + NAD(+) in the intracellular. IMP:NAD+ oxidoreductase (EC 1.1.1.205), encoded by guaB [HSM_0745] or MetaCyc_GHWT_766_MONOMER.
- H2O + ITP(3-) <-> H(+) + diphosphate(3-) + IMP(2-) in the intracellular. Inosine 5'-triphosphate pyrophosphohydrolase (EC 3.6.1.-, 3.6.1.19, 3.6.1.8), encoded by mazG [HSM_1055] or rdgB [HSM_2010].
- IMP(2-) + H2O <-> 5-formamido-1-(5-phospho-D-ribosyl)imidazole-4-carboxamide(2-) in the intracellular. IMP 1,2-hydrolase (decyclizing) (EC 2.1.2.3, 3.5.4.10), encoded by purH [HSM_0385] or MetaCyc_GHWT_395_MONOMER.
- 10-formyltetrahydrofolate(2-) + 5-amino-1-(5-phospho-D-ribosyl)imidazole-4-carboxamide(2-) <-> 5-formamido-1-(5-phospho-D-ribosyl)imidazole-4-carboxamide(2-) + (6S)-5,6,7,8-tetrahydrofolate in the intracellular. 10-Formyltetrahydrofolate:5'-phosphoribosyl-5-amino-4-imidazolecarboxamide formyltransferase (EC 2.1.2.3), encoded by purH [HSM_0385] or purN [HSM_1391] or purT [HSM_1662] or MetaCyc_GHWT_395_MONOMER.
- ATP + 5-amino-1-(5-phospho-D-ribosyl)imidazole-4-carboxamide(2-) + formate <-> 5-formamido-1-(5-phospho-D-ribosyl)imidazole-4-carboxamide(2-) + ADP + phosphate in the intracellular. 5-formaminoimidazole-4-carboxamide-1-beta-D-ribofuranosyl 5'-monophosphate synthetase (EC 6.3.4.-), encoded by purH [HSM_0385].
- H(+) + N(2)-formyl-N(1)-(5-phospho-D-ribosyl)glycinamide(2-) + (6S)-5,6,7,8-tetrahydrofolate <-> 10-formyltetrahydrofolate(2-) + N(1)-(5-phospho-D-ribosyl)glycinamide(1-) in the intracellular. 10-Formyltetrahydrofolate:5'-phosphoribosylglycinamide formyltransferase (EC 2.1.2.2), encoded by purN [HSM_1391] or purT [HSM_1662] or purH [HSM_0385] or MetaCyc_GHWT_1426_MONOMER.
- H(+) + N(1)-(5-phospho-D-ribosyl)glycinamide(1-) + ADP + phosphate <-> glycine + ATP + 5-phosphonato-D-ribosylaminium(1-) in the intracellular. 5-Phospho-D-ribosylamine:glycine ligase (ADP-forming) (EC 6.3.4.13), encoded by purD [HSM_0383] or MetaCyc_GHWT_393_MONOMER.
- hypoxanthine + D-ribose 5-phosphate <-> IMP(2-) + H2O in the intracellular. 5'-Inosinate phosphoribohydrolase (EC 3.2.2.12), encoded by hpt [HSM_0762].
- 9H-xanthine + 5-phosphoribosyl diphosphate <-> diphosphate(3-) + 5'-xanthylate(2-) in the intracellular. XMP:pyrophosphate phosphoribosyltransferase (EC 2.4.2.22, 2.4.2.8), encoded by hpt [HSM_0762] or gpt [HSM_1894] or MetaCyc_GHWT_1938_MONOMER.
- guanine + 5-phosphoribosyl diphosphate <-> diphosphate(3-) + GMP(3-) in the intracellular. GMP:diphosphate 5-phospho-alpha-D-ribosyltransferase (EC 2.4.2.22, 2.4.2.7, 2.4.2.8), encoded by hpt [HSM_0762] or gpt [HSM_1894] or apt [HSM_0362] or MetaCyc_GHWT_787_MONOMER.
- guanosine + phosphate <-> GMP(3-) + H2O in the intracellular. Guanosine 5'-monophosphate phosphohydrolase (EC 3.1.3.1, 3.1.3.2, 3.1.3.25, 3.1.3.31, 3.1.3.5, 3.1.3.6, 3.6.1.11), encoded by surE [HSM_0501] or MetaCyc_GHWT_513_MONOMER.
- H2O + GTP <-> H(+) + diphosphate(3-) + GMP(3-) in the intracellular. GTP diphosphohydrolase (diphosphate-forming) (EC 3.5.4.25, 3.6.1.19, 3.6.1.55, 3.6.1.8, 3.6.1.9), encoded by mazG [HSM_1055] or rdgB [HSM_2010].
- H(+) + diphosphate(3-) + 5'-xanthylate(2-) <-> XTP(3-) + H2O in the intracellular. XTP pyrophosphohydrolase (EC 3.6.1.-, 3.6.1.19), encoded by rdgB [HSM_2010].
- H2O + ATP <-> H(+) + diphosphate(3-) + AMP in the intracellular. ATP diphosphohydrolase (diphosphate-forming) (EC 3.6.1.8, 6.5.1.1, 6.5.1.3), encoded by mazG [HSM_1055].
- dITP + H2O <-> H(+) + diphosphate(3-) + dIMP in the intracellular. 2'-Deoxyinosine-5'-triphosphate pyrophosphohydrolase (EC 3.6.1.-, 3.6.1.19), encoded by rdgB [HSM_2010].
- diphosphate(3-) + 3',5'-cyclic GMP(1-) <-> GTP in the intracellular. GTP diphosphate-lyase (cyclizing; 3',5'-cyclic-GMP-forming) (EC 4.6.1.1, 4.6.1.2), encoded by HSM_RS09990 [HSM_1936].
- 5-phosphoribosyl diphosphate + 5-amino-4-imidazolecarboxyamide <-> diphosphate(3-) + 5-amino-1-(5-phospho-D-ribosyl)imidazole-4-carboxamide(2-) in the intracellular. 1-(5'-Phosphoribosyl)-5-amino-4-imidazolecarboxamide:pyrophosphate phosphoribosyltransferase (EC 2.4.2.7), encoded by apt [HSM_0362].
- (2S)-2-[5-amino-1-(5-O-phosphonato-beta-D-ribosyl)imidazole-4-carboxamido]succinate <-> 5-amino-1-(5-phospho-D-ribosyl)imidazole-4-carboxamide(2-) + fumarate(2-) in the intracellular. 1-(5'-Phosphoribosyl)-5-amino-4-(N-succinocarboxamide)-imidazole AMP-lyase (EC 4.3.2.2), encoded by purB [HSM_0418] or MetaCyc_GHWT_428_MONOMER.
- H2O + 5'-xanthylate(2-) <-> xanthosine + phosphate in the intracellular. Xanthosine 5'-phosphate phosphohydrolase (EC 3.1.3.5), encoded by surE [HSM_0501].
- 9H-xanthine + alpha-D-ribose 1-phosphate(2-) <-> xanthosine + phosphate in the intracellular. Xanthosine:orthophosphate ribosyltransferase (EC 2.4.2.-, 2.4.2.1), encoded by deoD [HSM_0161] or MetaCyc_GHWT_167_MONOMER.
- H(+) + GTP + ADP <-> ATP + GDP(2-) in the intracellular. ATP:GDP phosphotransferase (EC 2.7.4.6, 2.7.4.8), encoded by ndk [HSM_0712] or pyk [HSM_1021] or MetaCyc_GHWT_733_MONOMER.
- H(+) + H2O + GTP <-> H(+) + GDP(2-) + phosphate in the intracellular. GTP phosphohydrolase (EC 3.6.1.15, 3.6.1.3, 3.6.1.5, 3.6.5.-, 3.6.5.1, 3.6.5.2, 3.6.5.3, 3.6.5.4, 3.6.5.5, 3.6.5.6, 3.6.5.n1), encoded by MetaCyc_GHWT_124_MONOMER.
- hypoxanthine + alpha-D-ribose 1-phosphate(2-) <-> inosine + phosphate in the intracellular. inosine:phosphate alpha-D-ribosyltransferase (EC 2.4.2.1, 2.4.2.15, 2.4.2.44), encoded by deoD [HSM_0161] or MetaCyc_GHWT_167_MONOMER.
- H(+) + H2O + guanine <-> NH4(+) + 9H-xanthine in the intracellular. Guanine aminohydrolase (EC 3.5.4.3), no gene assigned.
- H(+) + AMP + 5-phosphoribosyl diphosphate <-> ATP + D-ribose 5-phosphate in the intracellular. ATP:D-ribose-5-phosphate diphosphotransferase (EC 2.7.6.1), encoded by HSM_RS07575 [HSM_1474] or MetaCyc_GHWT_1509_MONOMER.
- H2O + ADP-D-ribose <-> 2 H(+) + AMP + D-ribose 5-phosphate in the intracellular. ADP-ribose ribophosphohydrolase (EC 3.6.1.-, 3.6.1.13, 3.6.1.21, 3.6.1.53), encoded by nudF [HSM_0929] or MetaCyc_GHWT_961_MONOMER.
- H(+) + (2S)-2-[5-amino-1-(5-O-phosphonato-beta-D-ribosyl)imidazole-4-carboxamido]succinate + ADP + phosphate <-> ATP + L-aspartate(1-) + 5-amino-1-(5-phosphonato-D-ribosyl)imidazole-4-carboxylate in the intracellular. 1-(5-Phosphoribosyl)-5-amino-4-carboxyimidazole:L-aspartate ligase (ADP-forming) (EC 6.3.2.6), encoded by HSM_RS01290 [HSM_0251] or MetaCyc_GHWT_258_MONOMER.
- 5-amino-1-(5-phosphonato-D-ribosyl)imidazole-4-carboxylate <-> 5-carboxylatoamino-1-(5-O-phosphonato-D-ribosyl)imidazole(3-) in the intracellular. 5-carboxyamino-1-(5-phospho-D-ribosyl)imidazole carboxymutase (EC 5.4.99.18), encoded by purE [HSM_1081] or MetaCyc_GHWT_1116_MONOMER.
- ATP + ADP <-> ATP + ADP in the intracellular. ATP:ADP phosphatransferase (EC 2.4.2.12, 2.7.4.6, 3.6.4.10), encoded by ndk [HSM_0712] or pyk [HSM_1021].
- AMP + ATP <-> 2 ADP in the intracellular. ATP:AMP phosphotransferase (EC 2.7.4.3), encoded by adk [HSM_0988] or MetaCyc_GHWT_1021_MONOMER.
- H(+) + ATP + IDP <-> ITP(3-) + ADP in the intracellular. ATP:IDP phosphotransferase (EC 2.7.4.6), encoded by ndk [HSM_0712].
- 2 H(+) + guanosine 3',5'-bis(diphosphate) + phosphate <-> H(+) + guanosine 3'-diphosphate 5'-triphosphate + H2O in the intracellular. guanosine 3'-diphosphate 5'-triphosphate 5'-phosphohydrolase (EC 3.6.1.11, 3.6.1.40), encoded by HSM_RS01080 [HSM_0212] or MetaCyc_GHWT_218_MONOMER.
- H(+) + AMP + guanosine 3'-diphosphate 5'-triphosphate <-> ATP + GTP in the intracellular. ATP:GTP 3'-diphosphotransferase (EC 2.7.6.5), encoded by relA [HSM_1986] or MetaCyc_GHWT_559_MONOMER or MetaCyc_GHWT_2030_MONOMER.
- 2 H(+) + 2 ADP <-> P(1),P(4)-bis(5'-adenosyl) tetraphosphate(4-) + H2O in the intracellular. P1,P4-bis(5'-adenosyl)-tetraphosphate nucleotidebisphosphohydrolase (EC 3.6.1.41), encoded by apaH [HSM_0466] or MetaCyc_GHWT_479_MONOMER.
- H2O + ATP <-> H(+) + ADP + phosphate in the intracellular. ATP phosphohydrolase (EC 3.6.3.6), encoded by mazG [HSM_1055] or MetaCyc_GHWT_1211_MONOMER or MetaCyc_GHWT_71_MONOMER or MetaCyc_GHWT_1637_MONOMER or MetaCyc_GHWT_1771_MONOMER or MetaCyc_GHWT_1930_MONOMER.
- dIDP + ATP <-> dITP + ADP in the intracellular. ATP:dIDP phosphotransferase (EC 2.7.4.6), encoded by ndk [HSM_0712].
- H(+) + 3'-phosphoadenosine-5'-phosphosulfate + ADP <-> adenosine 5'-phosphosulfate + ATP in the intracellular. ATP:adenylylsulfate 3'-phosphotransferase (EC 2.7.1.25), encoded by cysQ [HSM_1812].
- H(+) + AMP + ADP <-> adenosine + ATP in the intracellular. ATP:adenosine 5'-phosphotransferase (EC 2.7.1.20, 2.7.1.74), encoded by surE [HSM_0501].
- adenosine + phosphate <-> AMP + H2O in the intracellular. Adenosine 5'-monophosphate phosphohydrolase (EC 3.1.3.1, 3.1.3.2, 3.1.3.31, 3.1.3.5, 3.1.3.6, 3.6.1.11, 3.6.1.5, 3.6.1.9), encoded by surE [HSM_0501].
- adenosine + phosphate <-> adenine + alpha-D-ribose 1-phosphate(2-) in the intracellular. Adenosine:phosphate alpha-D-ribosyltransferase (EC 2.4.2.1, 2.4.2.28), encoded by deoD [HSM_0161] or MetaCyc_GHWT_167_MONOMER.
- H2O + adenosine <-> adenine + beta-D-ribose in the intracellular. Adenosine ribohydrolase (EC 3.2.2.1, 3.2.2.7, 3.2.2.8), encoded by deoD [HSM_0161].
- guanine + alpha-D-ribose 1-phosphate(2-) <-> guanosine + phosphate in the intracellular. guanosine:phosphate alpha-D-ribosyltransferase (EC 2.4.2.1, 2.4.2.15), encoded by deoD [HSM_0161].
- H(+) + ribonucleoside diphosphate + ADP <-> AMP + ribonucleoside triphosphate in the intracellular. nucleoside-triphosphate:AMP phosphotransferase (EC 2.7.4.10), encoded by MetaCyc_GHWT_1021_MONOMER.